Pathway: Metabolic pathways - Varroa destructor (honeybee mite) (part 5 of 9)
KEGG pathway vde01100
Organism: Varroa destructor (honeybee mite) (Eukaryotes > Animals > other Arthropods > Chelicerates)
The steps and any description are KEGG's general ones. This genome's genes are matched to them by orthology.

[Further reactions]
  D-Erythrose 4-phosphate + Glycerone phosphate <=> Sedoheptulose 1,7-bisphosphate. Sedoheptulose 1,7-bisphosphate <=> Glycerone phosphate + D-Erythrose 4-phosphate (R01829, EC 4.1.2.13). Catalysed by fructose-bisphosphate aldolase, class I: Ald1.
  3-Methyl-2-oxobutanoic acid <=> L-Valine. L-Valine + 2-Oxoglutarate <=> 3-Methyl-2-oxobutanoic acid + L-Glutamate (R01214, EC 2.6.1.42). Catalysed by branched-chain amino acid aminotransferase: 111246981, 111247317.
  (S)-3-Methyl-2-oxopentanoic acid <=> L-Isoleucine. L-Isoleucine + 2-Oxoglutarate <=> (S)-3-Methyl-2-oxopentanoic acid + L-Glutamate (R02199, EC 2.6.1.42). Catalysed by branched-chain amino acid aminotransferase: 111246981, 111247317.
  D-Glycerate <=> 2-Phospho-D-glycerate. D-Glycerate + ATP <=> 2-Phospho-D-glycerate + ADP (R08572, EC 2.7.1.165). Catalysed by glycerate 2-kinase: 111253876.
  Malonyl-[acp] methyl ester <=> 3-Ketoglutaryl-[acp] methyl ester. Malonyl-[acp] methyl ester + Malonyl-[acyl-carrier protein] <=> 3-Ketoglutaryl-[acp] methyl ester + CO2 + Acyl-carrier protein (R10115, EC 2.3.1.179). Catalysed by 3-oxoacyl-[acyl-carrier-protein] synthase II: 111248304.
  Glutaryl-[acp] methyl ester <=> 3-Ketopimeloyl-[acp] methyl ester. Glutaryl-[acp] methyl ester + Malonyl-[acyl-carrier protein] <=> 3-Ketopimeloyl-[acp] methyl ester + CO2 + Acyl-carrier protein (R10119, EC 2.3.1.179). Catalysed by 3-oxoacyl-[acyl-carrier-protein] synthase II: 111248304.
  Uridine <=> alpha-D-Ribose 1-phosphate. Uridine + Orthophosphate <=> Uracil + alpha-D-Ribose 1-phosphate (R01876, EC 2.4.2.3). Catalysed by uridine phosphorylase: 111250027, 111250478.
  Riboflavin <=> FMN. ATP + Riboflavin <=> ADP + FMN (R00549, EC 2.7.1.26). Catalysed by riboflavin kinase: Rfk (111245426).
  FMN <=> FAD. ATP + FMN <=> Diphosphate + FAD (R00161, EC 2.7.7.2). Catalysed by FAD synthetase: 111245211.
  1-Phosphatidyl-D-myo-inositol <=> (GlcNAc)1 (Ino-P)1. UDP-N-acetyl-D-glucosamine + 1-Phosphatidyl-D-myo-inositol <=> UDP + G00143 (R05916, EC 2.4.1.198). Catalysed by phosphatidylinositol N-acetylglucosaminyltransferase subunit A: PIG-A (111246160); phosphatidylinositol N-acetylglucosaminyltransferase subunit C: PIG-C (111252839); phosphatidylinositol N-acetylglucosaminyltransferase subunit Q: PIG-Q (111249585).
  (GlcNAc)1 (Ino-P)1 <=> (GlcN)1 (Ino-P)1. G00143 + H2O <=> G00144 + Acetate (R05917, EC 3.5.1.89). Catalysed by N-acetylglucosaminylphosphatidylinositol deacetylase: 111249058, 111253122.
  (GlcN)1 (Ino-P)1 <=> (GlcN)1 (Ino(acyl)-P)1. G00144 + Palmitoyl-CoA <=> G00145 + CoA (R05918, EC 2.3.-.-). Catalysed by glucosaminylphosphatidylinositol acyltransferase: 111249251.
  (GlcN)1 (Ino(acyl)-P)1 <=> (GlcN)1 (Ino(acyl)-P)1 (Man)1. Dolichyl phosphate D-mannose + G00145 <=> Dolichyl phosphate + G00146 (R05919, EC 2.4.1.-). Catalysed by GPI mannosyltransferase 1 subunit M: 111249853.
  (GlcN)1 (Ino(acyl)-P)1 (Man)1 <=> (GlcN)1 (Ino(acyl)-P)1 (Man)2. G00146 + Dolichyl phosphate D-mannose <=> G13128 + Dolichyl phosphate (R12350, EC 2.4.1.-). Catalysed by GPI mannosyltransferase 2: PIG-V (111250137).
  (GlcN)1 (Ino(acyl)-P)1 (Man)3 (EtN)1 (P)1 <=> (GlcN)1 (Ino(acyl)-P)1 (Man)3 (EtN)2 (P)2. Phosphatidylethanolamine + G00149 <=> 1,2-Diacyl-sn-glycerol + G13044 (R08107, EC 2.7.-.-). Catalysed by GPI ethanolamine phosphate transferase 3 subunit O: PIG-O (111253603).
  (GlcN)1 (Ino(acyl)-P)1 (Man)3 (EtN)2 (P)2 <=> (GlcN)1 (Ino(acyl)-P)1 (Man)3 (EtN)3 (P)3. Phosphatidylethanolamine + G13044 <=> 1,2-Diacyl-sn-glycerol + G13152 (R12702, EC 2.7.-.-). Catalysed by ethanolamine phosphate transferase 2 subunit G: 111253524.
  5-Methoxy-2-methyl-3-(all-trans-polyprenyl)benzene-1,4-diol <=> 3-Demethylubiquinol. 5-Methoxy-2-methyl-3-(all-trans-polyprenyl)benzene-1,4-diol + Reduced acceptor + Oxygen <=> 3-Demethylubiquinol + Acceptor + H2O (R12067, EC 1.14.99.60). Catalysed by 3-demethoxyubiquinol 3-hydroxylase: Coq7.
  meso-2,6-Diaminoheptanedioate <=> L-Lysine. meso-2,6-Diaminoheptanedioate <=> L-Lysine + CO2 (R00451, EC 4.1.1.20). Catalysed by diaminopimelate decarboxylase: 111252591.
  L-Cystathionine <=> L-Homocysteine. L-Cystathionine + H2O <=> L-Homocysteine + Ammonia + Pyruvate (R01286, EC 4.4.1.13). Catalysed by kynurenine---oxoglutarate transaminase / cysteine-S-conjugate beta-lyase / glutamine---phenylpyruvate transaminase: Kyat (111243343).
  (GlcA)2 (GlcNAc)1 (S)1 <=> (GlcA)1 (GlcNAc)1 (S)1. G13040 + H2O <=> G09660 + D-Glucuronate (R07818, EC 3.2.1.31). Catalysed by beta-glucuronidase: 111244572.
  5-Carboxy-2-pentenoyl-CoA <=> (3S)-3-Hydroxyadipyl-CoA. 5-Carboxy-2-pentenoyl-CoA + H2O <=> (3S)-3-Hydroxyadipyl-CoA (R06942, EC 4.2.1.17). Catalysed by enoyl-CoA hydratase: 111249957, 111250036; enoyl-CoA hydratase / long-chain 3-hydroxyacyl-CoA dehydrogenase: Mtpalpha.
  (3S)-3-Hydroxyadipyl-CoA <=> 3-Oxoadipyl-CoA. (3S)-3-Hydroxyadipyl-CoA + NAD+ <=> 3-Oxoadipyl-CoA + NADH + H+ (R06941, EC 1.1.1.35). Catalysed by 3-hydroxyacyl-CoA dehydrogenase: 111248612.
  D-Fructose 6-phosphate <=> D-Mannose 6-phosphate. D-Mannose 6-phosphate <=> D-Fructose 6-phosphate (R00772, EC 5.3.1.8). Catalysed by mannose-6-phosphate isomerase: Mpi (111254903).
  Oxaloacetate <=> L-Aspartate. L-Aspartate + 2-Oxoglutarate <=> Oxaloacetate + L-Glutamate (R00355, EC 2.6.1.1). Catalysed by aspartate aminotransferase, cytoplasmic: Got1; aspartate aminotransferase, mitochondrial: Got2.
  Pyruvate <=> L-Alanine. L-Alanine + 2-Oxoglutarate <=> Pyruvate + L-Glutamate (R00258, EC 2.6.1.2). Catalysed by alanine transaminase: 111254492.
  Glycine <=> 5-Aminolevulinate. Succinyl-CoA + Glycine <=> 5-Aminolevulinate + CoA + CO2 (R00830, EC 2.3.1.37). Catalysed by 5-aminolevulinate synthase: 111251695, 111253557.
  Acetate <=> Acetyl-CoA. ATP + Acetate + CoA <=> AMP + Diphosphate + Acetyl-CoA (R00235, EC 6.2.1.1). Catalysed by acetyl-CoA synthetase: AcCoAS (111248718).
  L-Gulonate <=> L-Gulono-1,4-lactone. L-Gulono-1,4-lactone + H2O <=> L-Gulonate (R02933, EC 3.1.1.17). Catalysed by gluconolactonase: 111245719, 111251286, 111252137.
  2-Oxo-3-hydroxy-4-phosphobutanoate <=> O-Phospho-4-hydroxy-L-threonine. O-Phospho-4-hydroxy-L-threonine + 2-Oxoglutarate <=> 2-Oxo-3-hydroxy-4-phosphobutanoate + L-Glutamate (R05085, EC 2.6.1.52). Catalysed by phosphoserine aminotransferase: 111247390.
  Pyridoxine phosphate <=> Pyridoxal phosphate. Pyridoxine phosphate + Oxygen <=> Hydrogen peroxide + Pyridoxal phosphate (R00278, EC 1.4.3.5). Catalysed by pyridoxamine 5'-phosphate oxidase: 111255580.
  Thiamin monophosphate <=> Thiamine. Thiamin monophosphate + H2O <=> Thiamine + Orthophosphate (R02135, EC 3.1.3.1, 3.1.3.2). Catalysed by alkaline phosphatase: 111251435, 111253904; low molecular weight phosphotyrosine protein phosphatase: 111249039.
  Thiamine <=> Thiamin diphosphate. ATP + Thiamine <=> AMP + Thiamin diphosphate (R00619, EC 2.7.6.2). Catalysed by thiamine pyrophosphokinase: 111251689.
  L-Tryptophan <=> Tryptamine. L-Tryptophan <=> Tryptamine + CO2 (R00685, EC 4.1.1.105, 4.1.1.28). Catalysed by aromatic-L-amino-acid/L-tryptophan decarboxylase: 111250482.
  Androstan-3alpha,17beta-diol <=> Dihydrotestosterone. Androstan-3alpha,17beta-diol + NAD+ <=> Dihydrotestosterone + NADH + H+ (R04330, EC 1.1.1.-). Catalysed by 11-cis-retinol dehydrogenase / 3alpha-hydroxysteroid dehydrogenase: 111247750.
  2-trans,6-trans-Farnesal <=> Farnesoic acid. 2-trans,6-trans-Farnesal + NAD+ + H2O <=> Farnesoic acid + NADH + H+ (R08146, EC 1.2.1.3). Catalysed by aldehyde dehydrogenase (NAD+): 111246401, 111251881, Aldh.
  Farnesoic acid <=> Methyl farnesoate. Farnesoic acid + S-Adenosyl-L-methionine <=> Methyl farnesoate + S-Adenosyl-L-homocysteine (R08147, EC 2.1.1.325). Catalysed by juvenile hormone-III synthase: jhamt (111244745), 111253332.
  Juvenile hormone III acid <=> Juvenile hormone III. Juvenile hormone III acid + S-Adenosyl-L-methionine <=> Juvenile hormone III + S-Adenosyl-L-homocysteine (R08151, EC 2.1.1.325). Catalysed by juvenile hormone-III synthase: jhamt, 111253332.
  [Protein]-L-serine + UDP-N-acetyl-D-galactosamine <=> Tn antigen. UDP-N-acetyl-D-galactosamine + [Protein]-L-serine <=> UDP + Tn antigen (R05907, EC 2.4.1.41). Catalysed by polypeptide N-acetylgalactosaminyltransferase: Pgant2 (111243263), Pgant7 (111245878), 111246693, 111248565, Pgant5 (111249508), 111251380, 111252080, 111253785.
  Tn antigen <=> Thomsen-Friedenreich antigen. UDP-D-galactose + Tn antigen <=> UDP + Thomsen-Friedenreich antigen (R05908, EC 2.4.1.122). Catalysed by glycoprotein-N-acetylgalactosamine 3-beta-galactosyltransferase: 111247580, 111248263, 111248546, 111255136.
  L-Cystathionine <=> L-Cysteine. L-Cystathionine + H2O <=> L-Cysteine + Ammonia + 2-Oxobutanoate (R01001, EC 4.4.1.1). Catalysed by cystathionine gamma-lyase: Cth (111249757), 111250014.
  6-Pyruvoyltetrahydropterin <=> Tetrahydrobiopterin. Tetrahydrobiopterin + 2 NADP+ <=> 6-Pyruvoyltetrahydropterin + 2 NADPH + 2 H+ (R08208, EC 1.1.1.153). Catalysed by sepiapterin reductase: 111249680.
  N-Acetyl-D-mannosamine 6-phosphate <=> N-Acetylneuraminate 9-phosphate. N-Acetylneuraminate 9-phosphate + Orthophosphate <=> N-Acetyl-D-mannosamine 6-phosphate + Phosphoenolpyruvate + H2O (R04435, EC 2.5.1.56, 2.5.1.57). Catalysed by sialic acid synthase: NANS (111250001).
  N-Acetylneuraminate <=> CMP-N-acetylneuraminate. CTP + N-Acetylneuraminate <=> Diphosphate + CMP-N-acetylneuraminate (R01117, EC 2.7.7.43). Catalysed by N-acylneuraminate/3-deoxy-D-glycero-D-galacto-nononate cytidylyltransferase: Csas (111252968).
  L-Tyrosine <=> Tyramine. L-Tyrosine <=> Tyramine + CO2 (R00736, EC 4.1.1.28). Catalysed by aromatic-L-amino-acid/L-tryptophan decarboxylase: 111250482.
  Ammonia <=> L-Glutamine. ATP + L-Glutamate + Ammonia <=> ADP + Orthophosphate + L-Glutamine (R00253, EC 6.3.1.2). Catalysed by glutamine synthetase: 111248967, 111252378, 111255408.
  (2R)-3-Sulfolactate <=> 3-Sulfopyruvate. (2R)-3-Sulfolactate + NAD+ <=> 3-Sulfopyruvate + NADH + H+ (R07136, EC 1.1.1.37). Catalysed by malate dehydrogenase: Mdh1; malate dehydrogenase: Mdh2.
  L-Aspartate <=> beta-Alanine. L-Aspartate <=> beta-Alanine + CO2 (R00489, EC 4.1.1.15). Catalysed by glutamate decarboxylase: Gad1.
  (GalNAc)2 (GlcA)1 (S)2 <=> (GalNAc)2 (GlcA)1 (S)1. G12336 + H2O <=> G13043 + Sulfate (R07823, EC 3.1.6.12). Catalysed by arylsulfatase B: 111243161, 111250929, 111251462.
  Acetoacetate <=> (R)-3-Hydroxybutanoate. (R)-3-Hydroxybutanoate + NAD+ <=> Acetoacetate + NADH + H+ (R01361, EC 1.1.1.30). Catalysed by 3-hydroxybutyrate dehydrogenase: 111243348, 111243742, 111244084, 111250008, 111254904.
  3-Aminopropanal <=> beta-Alanine. 3-Aminopropanal + NAD+ + H2O <=> beta-Alanine + NADH + H+ (R00904, EC 1.2.1.3, 1.2.1.5). Catalysed by aldehyde dehydrogenase (NAD+): 111246401, 111251881, Aldh; aldehyde dehydrogenase (NAD(P)+): 111246402; aldehyde dehydrogenase family 7 member A1: Aldh7A1.
  N-Acetyl-alpha-D-galactosamine 1-phosphate <=> UDP-N-acetyl-D-galactosamine. UTP + N-Acetyl-alpha-D-galactosamine 1-phosphate <=> Diphosphate + UDP-N-acetyl-D-galactosamine (R10183, EC 2.7.7.83). Catalysed by UDP-N-acetylglucosamine/UDP-N-acetylgalactosamine diphosphorylase: mmy.
  Androstenedione <=> Testosterone. Testosterone + NAD+ <=> Androstenedione + NADH + H+ (R01836, EC 1.1.1.239). Catalysed by 17beta-estradiol 17-dehydrogenase / 3alpha(17beta)-hydroxysteroid dehydrogenase (NAD+) / 3-oxoacyl-[acyl-carrier protein] reductase alpha subunit: 111244645.
  Testosterone <=> Dihydrotestosterone. Dihydrotestosterone + NADP+ <=> Testosterone + NADPH + H+ (R02497, EC 1.3.1.22). Catalysed by 3-oxo-5-alpha-steroid 4-dehydrogenase 3 / polyprenol reductase: 111243623.
  Glycerone <=> Glycerone phosphate. ATP + Glycerone <=> ADP + Glycerone phosphate (R01011, EC 2.7.1.29). Catalysed by triose/dihydroxyacetone kinase / FAD-AMP lyase (cyclizing): 111247300.
  (S)-Malate <=> Pyruvate + CO2. (S)-Malate + NADP+ <=> Pyruvate + CO2 + NADPH + H+ (R00216, EC 1.1.1.40). Catalysed by malate dehydrogenase (oxaloacetate-decarboxylating)(NADP+): 111245840.
  Sulfate <=> Adenylyl sulfate. ATP + Sulfate <=> Diphosphate + Adenylyl sulfate (R00529, EC 2.7.7.4). Catalysed by 3'-phosphoadenosine 5'-phosphosulfate synthase: Papss (111253060).
  Adenylyl sulfate <=> 3'-Phosphoadenylyl sulfate. ATP + Adenylyl sulfate <=> ADP + 3'-Phosphoadenylyl sulfate (R00509, EC 2.7.1.25). Catalysed by 3'-phosphoadenosine 5'-phosphosulfate synthase: Papss.
  [Lipoyl-carrier protein E2]-N6-octanoyl-L-lysine <=> Enzyme N6-(dihydrolipoyl)lysine. [Lipoyl-carrier protein E2]-N6-octanoyl-L-lysine + [Fe-S] cluster scaffold protein carrying a [4Fe-4S]2+ cluster + 2 S-Adenosyl-L-methionine + 2 Reduced [2Fe-2S] ferredoxin + 8 H+ <=> Enzyme N6-(dihydrolipoyl)lysine + [Fe-S] cluster scaffold protein + 2 Hydrogen sulfide + 4 Fe2+ + 2 L-Methionine + 2 5'-Deoxyadenosine + 2 Oxidized [2Fe-2S] ferredoxin (R12423, EC 2.8.1.8). Catalysed by lipoyl synthase: Las.
  2,5-Dioxopentanoate <=> 2-Oxoglutarate. 2,5-Dioxopentanoate + NADP+ + H2O <=> 2-Oxoglutarate + NADPH + H+ (R00264, EC 1.2.1.3). Catalysed by aldehyde dehydrogenase (NAD+): 111246401, 111251881, Aldh.
  Phenylpyruvate <=> L-Phenylalanine. L-Phenylalanine + 2-Oxoglutarate <=> Phenylpyruvate + L-Glutamate (R00694, EC 2.6.1.1, 2.6.1.5). Catalysed by tyrosine aminotransferase: Tat; aspartate aminotransferase, cytoplasmic: Got1; aspartate aminotransferase, mitochondrial: Got2.
  L-Glutamate 5-semialdehyde <=> L-Glutamate. L-Glutamate 5-semialdehyde + NADP+ + H2O <=> L-Glutamate + NADPH + H+ (R13148, EC 1.2.1.88). Catalysed by 1-pyrroline-5-carboxylate dehydrogenase: P5CDh1 (111247402).
  Sarcosine <=> Glycine. Sarcosine + Tetrahydrofolate + Electron-transferring flavoprotein <=> Glycine + 5,10-Methylenetetrahydrofolate + Reduced electron-transferring flavoprotein (R00611, EC 1.5.8.3). Catalysed by sarcosine dehydrogenase: Sardh (111248602).
  D-Mannose 6-phosphate <=> 3-Deoxy-D-glycero-D-galacto-non-2-ulopyranosonate 9-phosphate. Phosphoenolpyruvate + D-Mannose 6-phosphate + H2O <=> 3-Deoxy-D-glycero-D-galacto-non-2-ulopyranosonate 9-phosphate + Orthophosphate (R11439, EC 2.5.1.132). Catalysed by sialic acid synthase: NANS.
  3-Deoxy-D-glycero-D-galacto-non-2-ulopyranosonate <=> CMP-3-deoxy-D-glycero-D-galacto-non-2-ulopyranosonate. CTP + 3-Deoxy-D-glycero-D-galacto-non-2-ulopyranosonate <=> Diphosphate + CMP-3-deoxy-D-glycero-D-galacto-non-2-ulopyranosonate (R11441, EC 2.7.7.92). Catalysed by N-acylneuraminate/3-deoxy-D-glycero-D-galacto-nononate cytidylyltransferase: Csas.
  UDP-glucuronate <=> UDP-D-xylose. UDP-glucuronate <=> UDP-D-xylose + CO2 (R01384, EC 4.1.1.35). Catalysed by UDP-glucuronate decarboxylase: Uxs (111246259).
  myo-Inositol <=> D-Glucuronate. myo-Inositol + Oxygen <=> D-Glucuronate + H2O (R01184, EC 1.13.99.1). Catalysed by inositol oxygenase: Miox (111253728).
  N-Acetyl-D-glucosamine <=> N-Acetyl-D-glucosamine 6-phosphate. ATP + N-Acetyl-D-glucosamine <=> ADP + N-Acetyl-D-glucosamine 6-phosphate (R01201, EC 2.7.1.59). Catalysed by N-acetylglucosamine kinase: Nagk (111246208).
  N-Acylsphingosine <=> Glucosylceramide. UDP-glucose + N-Acylsphingosine <=> UDP + Glucosylceramide (R01497, EC 2.4.1.80). Catalysed by ceramide glucosyltransferase: GlcT (111245767).
  Betaine aldehyde <=> Betaine. Betaine aldehyde + NAD+ + H2O <=> Betaine + NADH + 2 H+ (R02565, EC 1.2.1.8). Catalysed by aldehyde dehydrogenase family 7 member A1: Aldh7A1.
  Betaine aldehyde <=> Betaine. Betaine aldehyde + NADP+ + H2O <=> Betaine + NADPH + 2 H+ (R02566, EC 1.2.1.8). Catalysed by aldehyde dehydrogenase family 7 member A1: Aldh7A1.
  Lc3Cer <=> Lc4Cer. UDP-D-galactose + Lc3Cer <=> UDP + Lc4Cer (R06006, EC 2.4.1.86). Catalysed by beta-1,3-galactosyltransferase 5: 111247964; beta-1,3-galactosyltransferase 1: 111243198, 111244238, 111248745, 111249088, 111254277.
  Lc3Cer <=> Paragloboside. UDP-D-galactose + Lc3Cer <=> UDP + Paragloboside (R05977, EC 2.4.1.-). Catalysed by beta-1,4-galactosyltransferase 2: 111243827; beta-1,4-galactosyltransferase 3: 111250284.
  Hexadecanoic acid <=> Palmitoyl-CoA. ATP + Hexadecanoic acid + CoA <=> AMP + Palmitoyl-CoA + Diphosphate (R01280, EC 6.2.1.3). Catalysed by long-chain-fatty-acid---CoA ligase: 111243045, 111243356, 111245021, 111246219, 111246611, 111250241, 111250243, 111252255, 111252910, 111253961, 111254851.
  Ubiquinone + NADH + H+ => Ubiquinol + NAD+. Ubiquinone + NADH + H+ + 4 H+ <=> Ubiquinol + NAD+ + 4 H+ (R11945, EC 7.1.1.2). Catalysed by NADH-ubiquinone oxidoreductase chain 1: ND1 (806163); NADH-ubiquinone oxidoreductase chain 2: ND2 (806161); NADH-ubiquinone oxidoreductase chain 3: ND3 (806160); NADH-ubiquinone oxidoreductase chain 4: ND4 (806159); NADH-ubiquinone oxidoreductase chain 4L: ND4L (806158); NADH-ubiquinone oxidoreductase chain 5: ND5 (806162); NADH-ubiquinone oxidoreductase chain 6: ND6 (806170); NADH dehydrogenase (ubiquinone) Fe-S protein 1: ND-75 (111252462); NADH dehydrogenase (ubiquinone) Fe-S protein 2: ND-49 (111253208); NADH dehydrogenase (ubiquinone) Fe-S protein 3: ND-30 (111254916); NADH dehydrogenase (ubiquinone) Fe-S protein 7: 111244149; NADH dehydrogenase (ubiquinone) Fe-S protein 8: ND-23 (111253109); NADH dehydrogenase (ubiquinone) flavoprotein 1: ND-51 (111249888); NADH dehydrogenase (ubiquinone) flavoprotein 2: ND-24 (111253156).
  Ubiquinone + Succinate <=> Ubiquinol + Fumarate (R13223, EC 1.3.5.1). Catalysed by succinate dehydrogenase (ubiquinone) flavoprotein subunit: SdhA; succinate dehydrogenase (ubiquinone) iron-sulfur subunit: 111254038.
  D-Ribose 5-phosphate <=> 5-Phospho-alpha-D-ribose 1-diphosphate. ATP + D-Ribose 5-phosphate <=> AMP + 5-Phospho-alpha-D-ribose 1-diphosphate (R01049, EC 2.7.6.1). Catalysed by ribose-phosphate pyrophosphokinase: Prps (111243149).
  (Glc)3 (GlcNAc)2 (Man)9 (PP-Dol)1 + Protein asparagine <=> Dolichyl diphosphate + (Glc)3 (GlcNAc)2 (Man)9 (Asn)1. Protein asparagine + G00008 <=> Dolichyl diphosphate + G00009 (R05976, EC 2.4.99.18). Catalysed by dolichyl-diphosphooligosaccharide---protein glycosyltransferase: Stt3B (111244253), Stt3A (111246206); dolichyl-diphosphooligosaccharide---protein glycosyltransferase subunit 1 (ribophorin I): 111246173; dolichyl-diphosphooligosaccharide---protein glycosyltransferase subunit DAD1/OST2: Dad1 (111244306), 111253827; dolichyl-diphosphooligosaccharide---protein glycosyltransferase subunit DDOST/WBP1: Ost48 (111253066).
  ADP + Orthophosphate <=> ATP + H2O. ATP + H2O <=> ADP + Orthophosphate (R00086, EC 3.6.1.5). Catalysed by apyrase: 111251791.
  Malonyl-[acyl-carrier protein] + Hexadecanoyl-[acp] <=> 3-Oxostearoyl-[acp]. Hexadecanoyl-[acp] + Malonyl-[acyl-carrier protein] <=> 3-Oxostearoyl-[acp] + Acyl-carrier protein + CO2 (R07762, EC 2.3.1.179, 2.3.1.199). Catalysed by 3-oxoacyl-[acyl-carrier-protein] synthase II: 111248304; elongation of very long chain fatty acids protein 6: Baldspot (111243266).
  Tetradecanoyl-[acp] <=> Tetradecanoic acid. Tetradecanoyl-[acp] + H2O <=> Acyl-carrier protein + Tetradecanoic acid (R08159, EC 3.1.2.14). Catalysed by fatty acid synthase, animal type: 111251023, 111251929.
  Hexadecanoyl-[acp] <=> Hexadecanoic acid. Hexadecanoyl-[acp] + H2O <=> Acyl-carrier protein + Hexadecanoic acid (R01706, EC 2.3.1.85). Catalysed by fatty acid synthase, animal type: 111251023, 111251929.
  Hexadecanoic acid <=> Palmitoyl-CoA. Palmitoyl-CoA + H2O <=> CoA + Hexadecanoic acid (R01274, EC 3.1.2.22). Catalysed by palmitoyl-protein thioesterase: 111243072.
  Retinol <=> Retinal. Retinol + NAD+ <=> Retinal + NADH + H+ (R02124, EC 1.1.1.1, 1.1.1.105). Catalysed by S-(hydroxymethyl)glutathione dehydrogenase / alcohol dehydrogenase: Fdh (111247689); all-trans-retinol dehydrogenase (NAD+): 111245087.
  Retinal <=> Retinoate. Retinal + NAD+ + H2O <=> Retinoate + NADH + H+ (R02123, EC 1.2.1.36). Catalysed by retinal dehydrogenase: 111253631, 111255468.
  Retinoate <=> all-trans-4-Hydroxyretinoic acid. Retinoate + [Reduced NADPH---hemoprotein reductase] + Oxygen <=> all-trans-4-Hydroxyretinoic acid + [Oxidized NADPH---hemoprotein reductase] + H2O (R08392, EC 1.14.14.1). Catalysed by cytochrome P450 family 3 subfamily A: 111246682, 111247963, 111251253.
  Retinol <=> Retinal. Retinol + NADP+ <=> Retinal + NADPH + H+ (R08379, EC 1.1.1.300). Catalysed by dehydrogenase/reductase SDR family member 4: Dhrs4 (111252047); retinol dehydrogenase 11: 111249651; retinol dehydrogenase 12: 111254819, 111255292.
  CoA <=> Acyl-carrier protein. CoA + Apo-[acyl-carrier protein] <=> Adenosine 3',5'-bisphosphate + Acyl-carrier protein (R01625, EC 2.7.8.-). Catalysed by 4'-phosphopantetheinyl transferase: 111248058.
  Acetyl-CoA <=> Malonyl-CoA. Malonyl-CoA <=> Acetyl-CoA + CO2 (R00233, EC 4.1.1.9). Catalysed by malonyl-CoA decarboxylase: 111247804.
  Malonyl-CoA <=> Very-long-chain 3-oxoacyl-CoA. Very-long-chain acyl-CoA + Malonyl-CoA <=> Very-long-chain 3-oxoacyl-CoA + CO2 + CoA (R10825, EC 2.3.1.199). Catalysed by elongation of very long chain fatty acids protein 6: Baldspot; elongation of very long chain fatty acids protein 2: 111252468; elongation of very long chain fatty acids protein 5: 111242988, 111246268, 111252227; elongation of very long chain fatty acids protein 1: 111248785; elongation of very long chain fatty acids protein 4: 111242847, 111243262, 111245104, 111245155, 111247560, 111249590, 111250909, 111252228, 111253930, 111254326, 111255421; elongation of very long chain fatty acids protein 7: 111249292, 111253140, 111255006.
  Acetoacetyl-CoA <=> Acetoacetate. Succinyl-CoA + Acetoacetate <=> Succinate + Acetoacetyl-CoA (R00410, EC 2.8.3.5). Catalysed by 3-oxoacid CoA-transferase: SCOT (111253934).
  Acetoacetyl-CoA <=> Acetoacetate. ATP + Acetoacetate + CoA <=> AMP + Diphosphate + Acetoacetyl-CoA (R01357, EC 6.2.1.16). Catalysed by acetoacetyl-CoA synthetase: 111249029.
  Carnosine <=> beta-Alanyl-N(pi)-methyl-L-histidine. S-Adenosyl-L-methionine + Carnosine <=> S-Adenosyl-L-homocysteine + beta-Alanyl-N(pi)-methyl-L-histidine (R02144, EC 2.1.1.22). Catalysed by carnosine N-methyltransferase: 111248270.
  beta-Alanine <=> Carnosine. Carnosine + H2O <=> beta-Alanine + L-Histidine (R01166, EC 3.4.13.18). Catalysed by cytosolic nonspecific dipeptidase: 111245322.
  3-Oxopropanoate <=> beta-Alanine. beta-Alanine + 2-Oxoglutarate <=> 3-Oxopropanoate + L-Glutamate (R00908, EC 2.6.1.19). Catalysed by 4-aminobutyrate aminotransferase / (S)-3-amino-2-methylpropionate transaminase: Gabat.
  Methylmalonate <=> (R)-Methylmalonyl-CoA. Methylmalonate + CoA + ATP <=> (R)-Methylmalonyl-CoA + AMP + Diphosphate (R03383, EC 6.2.1.-). Catalysed by malonyl-CoA/methylmalonyl-CoA synthetase: 111252504, 111252612.
  Propanoyl-CoA <=> 2-Methylacetoacetyl-CoA. Propanoyl-CoA + Acetyl-CoA <=> CoA + 2-Methylacetoacetyl-CoA (R00927, EC 2.3.1.16). Catalysed by acetyl-CoA acyltransferase 2: yip2; acetyl-CoA acyltransferase: Mtpbeta.
  Propanoyl-CoA <=> Enzyme N6-(S-propyldihydrolipoyl)lysine. Propanoyl-CoA + Enzyme N6-(dihydrolipoyl)lysine <=> CoA + Enzyme N6-(S-propyldihydrolipoyl)lysine (R10998, EC 2.3.1.168). Catalysed by 2-oxoisovalerate dehydrogenase E2 component (dihydrolipoyl transacylase): Dbct.
  L-Glutamate <=> L-Glutamine. L-Glutamine + H2O <=> L-Glutamate + Ammonia (R00256, EC 3.5.1.2, 6.3.5.5). Catalysed by glutaminase: GLS (111248028); carbamoyl-phosphate synthase / aspartate carbamoyltransferase / dihydroorotase: r.
  2-Oxoglutaramate <=> 2-Oxoglutarate. 2-Oxoglutaramate + H2O <=> 2-Oxoglutarate + Ammonia (R00269, EC 3.5.1.3). Catalysed by omega-amidase: 111250528.
  2-Oxoglutarate <=> L-Glutamate. 2 L-Glutamate + NAD+ <=> L-Glutamine + 2-Oxoglutarate + NADH + H+ (R00093, EC 1.4.1.14). Catalysed by glutamate synthase (NADH): 111247835.
  L-Glutamate <=> (S)-1-Pyrroline-5-carboxylate. (S)-1-Pyrroline-5-carboxylate + NAD+ + 2 H2O <=> L-Glutamate + NADH + H+ (R00707, EC 1.2.1.88). Catalysed by 1-pyrroline-5-carboxylate dehydrogenase: P5CDh1.
  2-Oxoglutarate <=> L-Glutamate. L-Glutamate + NAD+ + H2O <=> 2-Oxoglutarate + Ammonia + NADH + H+ (R00243, EC 1.4.1.3). Catalysed by glutamate dehydrogenase (NAD(P)+): Gdh.
  Glyoxylate <=> Glycolate. Glycolate + NADP+ <=> Glyoxylate + NADPH + H+ (R00465, EC 1.1.1.79). Catalysed by glyoxylate/hydroxypyruvate reductase: 111253783.
  (4R)-4-Hydroxy-2-oxoglutarate <=> L-erythro-4-Hydroxyglutamate. L-erythro-4-Hydroxyglutamate + 2-Oxoglutarate <=> (4R)-4-Hydroxy-2-oxoglutarate + L-Glutamate (R05052, EC 2.6.1.1). Catalysed by aspartate aminotransferase, cytoplasmic: Got1; aspartate aminotransferase, mitochondrial: Got2.
  L-erythro-4-Hydroxyglutamate <=> L-1-Pyrroline-3-hydroxy-5-carboxylate. L-1-Pyrroline-3-hydroxy-5-carboxylate + NAD+ + 2 H2O <=> L-erythro-4-Hydroxyglutamate + NADH + H+ (R04444, EC 1.2.1.88). Catalysed by 1-pyrroline-5-carboxylate dehydrogenase: P5CDh1.
  L-erythro-4-Hydroxyglutamate <=> L-1-Pyrroline-3-hydroxy-5-carboxylate. L-1-Pyrroline-3-hydroxy-5-carboxylate + NADP+ + 2 H2O <=> L-erythro-4-Hydroxyglutamate + NADPH + H+ (R04445, EC 1.2.1.88). Catalysed by 1-pyrroline-5-carboxylate dehydrogenase: P5CDh1.
  L-erythro-4-Hydroxyglutamate <=> L-4-Hydroxyglutamate semialdehyde. L-erythro-4-Hydroxyglutamate + NADH + H+ <=> L-4-Hydroxyglutamate semialdehyde + NAD+ + H2O (R05051, EC 1.2.1.88). Catalysed by 1-pyrroline-5-carboxylate dehydrogenase: P5CDh1.
  Pyridoxine <=> Pyridoxine phosphate. ATP + Pyridoxine <=> ADP + Pyridoxine phosphate (R01909, EC 2.7.1.35). Catalysed by pyridoxine kinase: Pdxk (111246863).
  Pyridoxine <=> Pyridoxine phosphate. Pyridoxine + Orthophosphate <=> Pyridoxine phosphate + H2O (R01911, EC 3.1.3.74). Catalysed by pyridoxal phosphate phosphatase PHOSPHO2: 111245942.
  Hydroxypyruvate <=> 2-Hydroxy-3-oxopropanoate (R01394, EC 5.3.1.22). Catalysed by hydroxypyruvate isomerase: Gip (111244656).
  Glycine <=> L-Threonine. L-Threonine <=> Glycine + Acetaldehyde (R00751, EC 4.1.2.48). Catalysed by threonine aldolase: 111245187.
  Acetate <=> Acetyl adenylate. ATP + Acetate <=> Diphosphate + Acetyl adenylate (R00316, EC 6.2.1.1). Catalysed by acetyl-CoA synthetase: AcCoAS.
  Acetyl adenylate <=> Acetyl-CoA. Acetyl adenylate + CoA <=> AMP + Acetyl-CoA (R00236, EC 6.2.1.1). Catalysed by acetyl-CoA synthetase: AcCoAS.
  Acetaldehyde <=> Acetate. Acetaldehyde + NAD+ + H2O <=> Acetate + NADH + H+ (R00710, EC 1.2.1.3). Catalysed by aldehyde dehydrogenase (NAD+): 111246401, 111251881, Aldh; aldehyde dehydrogenase family 7 member A1: Aldh7A1.
  Acetaldehyde <=> Acetate. Acetaldehyde + NADP+ + H2O <=> Acetate + NADPH + H+ (R00711, EC 1.2.1.5). Catalysed by aldehyde dehydrogenase (NAD(P)+): 111246402.
  Pyruvate <=> (R)-Lactate. (R)-Lactate + 2 Ferricytochrome c <=> Pyruvate + 2 Ferrocytochrome c + 2 H+ (R00197, EC 1.1.2.4). Catalysed by D-lactate dehydrogenase (cytochrome): 111246821.
  Acetyl phosphate <=> Acetate. Acetyl phosphate + H2O <=> Acetate + Orthophosphate (R00317, EC 3.6.1.7). Catalysed by acylphosphatase: 111249240, 111254801.
  Pyruvate <=> Acetyl-CoA. Pyruvate + CoA + NAD+ <=> Acetyl-CoA + CO2 + NADH + H+ (R00209, EC 1.2.1.104). Catalysed by pyruvate dehydrogenase E1 component subunit alpha: 111246758; pyruvate dehydrogenase E1 component subunit beta: Pdhb (111249302); dihydrolipoyl dehydrogenase: 111248159; pyruvate dehydrogenase E2 component (dihydrolipoyllysine-residue acetyltransferase): muc (111246537).
  Pyruvate <=> L-Cysteine. L-Cysteine + H2O <=> Hydrogen sulfide + Pyruvate + Ammonia (R00782, EC 4.4.1.1, 4.4.1.13). Catalysed by kynurenine---oxoglutarate transaminase / cysteine-S-conjugate beta-lyase / glutamine---phenylpyruvate transaminase: Kyat; cystathionine gamma-lyase: Cth, 111250014.
  L-Cystine <=> Thiocysteine. L-Cystine + H2O <=> Pyruvate + Ammonia + Thiocysteine (R02408, EC 4.4.1.1, 4.4.1.13). Catalysed by kynurenine---oxoglutarate transaminase / cysteine-S-conjugate beta-lyase / glutamine---phenylpyruvate transaminase: Kyat; cystathionine gamma-lyase: Cth, 111250014.
  L-Cysteate <=> 3-Sulfopyruvate. L-Cysteate + 2-Oxoglutarate <=> 3-Sulfopyruvate + L-Glutamate (R02433, EC 2.6.1.1). Catalysed by aspartate aminotransferase, cytoplasmic: Got1; aspartate aminotransferase, mitochondrial: Got2.
  Mercaptopyruvate <=> L-Cysteine. L-Cysteine + 2-Oxoglutarate <=> Mercaptopyruvate + L-Glutamate (R00895, EC 2.6.1.3). Catalysed by cysteine transaminase: Cisd2 (111244302).
  3-Sulfinylpyruvate <=> 3-Sulfino-L-alanine. 3-Sulfino-L-alanine + 2-Oxoglutarate <=> 3-Sulfinylpyruvate + L-Glutamate (R02619, EC 2.6.1.1). Catalysed by aspartate aminotransferase, cytoplasmic: Got1; aspartate aminotransferase, mitochondrial: Got2.
  3-Sulfino-L-alanine <=> L-Cysteine. L-Cysteine + Oxygen <=> 3-Sulfino-L-alanine (R00893, EC 1.13.11.20). Catalysed by cysteine dioxygenase: 111244173.
  L-Cysteine + [Enzyme]-cysteine <=> [Enzyme]-S-sulfanylcysteine. [Enzyme]-cysteine + L-Cysteine <=> [Enzyme]-S-sulfanylcysteine + L-Alanine (R07460, EC 2.8.1.7). Catalysed by cysteine desulfurase: 111248878.
  3-Sulfino-L-alanine <=> Hypotaurine. 3-Sulfino-L-alanine <=> Hypotaurine + CO2 (R02466, EC 4.1.1.15). Catalysed by glutamate decarboxylase: Gad1.
